tarmod3 (hongzhonglu/AlphaGEM): Fatty acid degradation
Organism: Saccharomyces cerevisiae S288C
20 reactions and 2 genes.

1. acetyl-CoA C-acyltransferase (palmitoyl-CoA), EC 2.3.1.16
   3-oxooctadecanoyl-CoA + CoA => acetyl-CoA + palmitoyl-CoA  (compartment p)
   Genes: O94297 or Q9UQW6

2. acetyl-CoA C-acyltransferase (tetracosanoyl-CoA), EC 2.3.1.16
   3-oxohexacosanoyl-CoA + CoA => acetyl-CoA + tetracosanoyl-CoA  (compartment p)
   Genes: O94297 or Q9UQW6

3. acetyl-CoA C-acyltransferase (myristoyl-CoA), EC 2.3.1.16
   3-oxopalmitoyl-CoA + CoA => acetyl-CoA + myristoyl-CoA  (compartment p)
   Genes: O94297 or Q9UQW6

4. acetyl-CoA C-acetyltransferase, EC 2.3.1.9
   2 acetyl-CoA <=> acetoacetyl-CoA + CoA  (cytosol)
   Genes: Q9UQW6

5. acetyl-CoA C-acetyltransferase, EC 2.3.1.9
   2 acetyl-CoA <=> acetoacetyl-CoA + CoA  (mitochondrion)
   Genes: Q9UQW6

6. acetyl-CoA C-acyltransferase (lauroyl-CoA), EC 2.3.1.16
   3-oxotetradecanoyl-CoA + CoA => acetyl-CoA + lauroyl-CoA  (compartment p)
   Genes: O94297 or Q9UQW6

7. acetyl-CoA C-acyltransferase (octanoyl-CoA), EC 2.3.1.16
   3-oxodecanoyl-CoA + CoA => acetyl-CoA + octanoyl-CoA  (compartment p)
   Genes: O94297 or Q9UQW6

8. acetyl-CoA C-acyltransferase (decanoyl-CoA), EC 2.3.1.16
   3-oxolauroyl-CoA + CoA => acetyl-CoA + decanoyl-CoA  (compartment p)
   Genes: O94297 or Q9UQW6

9. acetyl-CoA C-acyltransferase (acetyl-CoA), EC 2.3.1.16
   CoA + acetoacetyl-CoA => 2 acetyl-CoA  (compartment p)
   Genes: O94297 or Q9UQW6
   Evidence: PMID 12697341

10. acetyl-CoA C-acyltransferase (butanoyl-CoA), EC 2.3.1.16
   CoA + 3-oxohexanoyl-CoA => acetyl-CoA + butanoyl-CoA  (compartment p)
   Genes: O94297 or Q9UQW6
   Evidence: PMID 12697341

11. acetyl-CoA C-acyltransferase (hexanoyl-CoA), EC 2.3.1.16
   CoA + 3-oxooctanoyl-CoA => acetyl-CoA + hexanoyl-CoA  (compartment p)
   Genes: O94297 or Q9UQW6
   Evidence: PMID 12697341

12. acetyl-CoA C-acyltransferase (stearoyl-CoA), EC 2.3.1.16
   CoA + 3-oxoicosanoyl-CoA => acetyl-CoA + stearoyl-CoA  (compartment p)
   Genes: O94297 or Q9UQW6
   Evidence: PMID 12697341

13. acetyl-CoA C-acyltransferase (icosanoyl-CoA), EC 2.3.1.16
   CoA + 3-oxodocosanoyl-CoA => acetyl-CoA + icosanoyl-CoA  (compartment p)
   Genes: O94297 or Q9UQW6
   Evidence: PMID 12697341

14. acetyl-CoA C-acyltransferase (docosanoyl-CoA), EC 2.3.1.16
   CoA + 3-oxotetracosanoyl-CoA => acetyl-CoA + docosanoyl-CoA  (compartment p)
   Genes: O94297 or Q9UQW6
   Evidence: PMID 12697341

15. acetyl-CoA C-acyltransferase (cis-tetradec-7-enoyl-CoA), EC 2.3.1.16
   CoA + 3-oxo-cis-hexadec-9-enoyl-CoA => acetyl-CoA + cis-tetradec-7-enoyl-CoA  (compartment p)
   Genes: O94297 or Q9UQW6
   Evidence: PMID 12697341

16. acetyl-CoA C-acyltransferase (cis-dodec-5-enoyl-CoA), EC 2.3.1.16
   CoA + 3-oxo-cis-tetradec-7-enoyl-CoA => acetyl-CoA + cis-dodec-5-enoyl-CoA  (compartment p)
   Genes: O94297 or Q9UQW6
   Evidence: PMID 12697341

17. acetyl-CoA C-acyltransferase (cis-dec-3-enoyl-CoA), EC 2.3.1.16
   CoA + 3-oxo-cis-dodec-5-enoyl-CoA => acetyl-CoA + cis-dec-3-enoyl-CoA  (compartment p)
   Genes: O94297 or Q9UQW6
   Evidence: PMID 12697341

18. acetyl-CoA C-acyltransferase (cis-hexadec-7-enoyl-CoA), EC 2.3.1.16
   CoA + 3-oxo-cis-octadec-9-enoyl-CoA => acetyl-CoA + cis-hexadec-7-enoyl-CoA  (compartment p)
   Genes: O94297 or Q9UQW6
   Evidence: PMID 12697341

19. acetyl-CoA C-acyltransferase (cis-tetradec-5-enoyl-CoA), EC 2.3.1.16
   CoA + 3-oxo-cis-hexadec-7-enoyl-CoA => acetyl-CoA + cis-tetradec-5-enoyl-CoA  (compartment p)
   Genes: O94297 or Q9UQW6
   Evidence: PMID 12697341

20. acetyl-CoA C-acyltransferase (cis-dodec-3-enoyl-CoA), EC 2.3.1.16
   CoA + 3-oxo-cis-tetradec-5-enoyl-CoA => acetyl-CoA + cis-dodec-3-enoyl-CoA  (compartment p)
   Genes: O94297 or Q9UQW6
   Evidence: PMID 12697341

Genes: O94297, Q9UQW6